One subsystem of Path2Models BMID000000141035, a genome-scale metabolic model of Helicobacter pylori ELS37: 58 reactions and 36 genes.
The model assigns no subsystems; reactions are grouped by the KEGG pathway of their KEGG reaction, so a group may be only a fragment of its pathway. Arrows are two-way because the pipeline did not curate directions.

- H(+) + AMP + 5-phosphoribosyl diphosphate <=> ATP + D-ribose 5-phosphate in the intracellular. ATP:D-ribose-5-phosphate diphosphotransferase (EC 2.7.6.1), encoded by HPELS_02820.
- alpha-D-ribose 1-phosphate(2-) <=> D-ribose 5-phosphate in the intracellular. D-Ribose 1,5-phosphomutase (EC 5.4.2.2, 5.4.2.7), encoded by HPELS_06115 or HPELS_06625.
- H(+) + N(1)-(5-phospho-D-ribosyl)glycinamide(1-) + ADP + phosphate <=> glycine + ATP + 5-phosphonato-D-ribosylaminium(1-) in the intracellular. 5-Phospho-D-ribosylamine:glycine ligase (ADP-forming) (EC 6.3.4.13), encoded by HPELS_06325.
- (2S)-2-[5-amino-1-(5-O-phosphonato-beta-D-ribosyl)imidazole-4-carboxamido]succinate <=> 5-amino-1-(5-phospho-D-ribosyl)imidazole-4-carboxamide(2-) + fumarate(2-) in the intracellular. 1-(5'-Phosphoribosyl)-5-amino-4-(N-succinocarboxamide)-imidazole AMP-lyase (EC 4.3.2.2), encoded by HPELS_01110.
- 5-phosphoribosyl diphosphate + 5-amino-4-imidazolecarboxyamide <=> diphosphate(3-) + 5-amino-1-(5-phospho-D-ribosyl)imidazole-4-carboxamide(2-) in the intracellular. 1-(5'-Phosphoribosyl)-5-amino-4-imidazolecarboxamide:pyrophosphate phosphoribosyltransferase (EC 2.4.2.7), encoded by HPELS_03710.
- ATP + A 3'-phosphopolynucleotide <=> diphosphate(3-) + A 3'-phosphopolynucleotide in the intracellular. ATP:polynucleotide adenylyltransferase (EC 2.7.7.19, 2.7.7.48, 2.7.7.6), encoded by HPELS_02630 or HPELS_06220 or HPELS_06720.
- A 3'-phosphopolynucleotide + phosphate <=> A 3'-phosphopolynucleotide + ADP in the intracellular. polyribonucleotide:phosphate adenylyltransferase (EC 2.7.7.8), encoded by HPELS_06305.
- A 3'-phosphopolynucleotide + phosphate <=> GDP(2-) + A 3'-phosphopolynucleotide in the intracellular. polyribonucleotide:phosphate guanylyltransferase (EC 2.7.7.8), encoded by HPELS_06305.
- A 3'-phosphopolynucleotide + GTP <=> diphosphate(3-) + A 3'-phosphopolynucleotide in the intracellular. GTP:RNA guanylyltransferase (DNA-directed) (EC 2.7.7.48, 2.7.7.6), encoded by HPELS_02630 or HPELS_06220 or HPELS_06720.
- diphosphate(3-) + DNA <=> dATP + DNA in the intracellular. Deoxyadenosine 5'-triphosphate:DNA deoxynucleotidyltransferase (DNA-directed) (EC 2.7.7.7), encoded by HPELS_02950 or HPELS_04360 or HPELS_04615 or HPELS_06385 or HPELS_06485 or HPELS_07515 or HPELS_07575 or HPELS_07980.
- ATP + dADP <=> dATP + ADP in the intracellular. ATP:dADP phosphotransferase (EC 2.7.4.6), encoded by HPELS_05795.
- pyruvate + dATP <=> H(+) + dADP + phosphoenolpyruvate in the intracellular. dATP:pyruvate 2-O-phosphotransferase (EC 2.7.1.40), encoded by HPELS_05795.
- thioredoxin + ADP <=> thioredoxin disulfide + H2O + dADP in the intracellular. 2'-Deoxyadenosine 5'-diphosphate:oxidized-thioredoxin 2'-oxidoreductase (EC 1.17.4.1), encoded by HPELS_01230 or HPELS_03130.
- dADP + ADP <=> ATP + dAMP in the intracellular. ATP:dAMP phosphotransferase (EC 2.7.4.11, 2.7.4.3), encoded by HPELS_03475.
- H2O + dAMP <=> 2'-deoxyadenosine + phosphate in the intracellular. 2'-Deoxyadenosine 5'-monophosphate phosphohydrolase (EC 3.1.3.5), encoded by HPELS_01855.
- adenine + 2-deoxy-alpha-D-ribose 1-phosphate(2-) <=> 2'-deoxyadenosine + phosphate in the intracellular. Deoxyadenosine:orthophosphate ribosyltransferase (EC 2.4.2.1, 2.4.2.4), encoded by HPELS_06110.
- H(+) + dAMP + ADP <=> ATP + 2'-deoxyadenosine in the intracellular. ATP:deoxyadenosine 5'-phosphotransferase (EC 2.7.1.74, 2.7.1.76), encoded by HPELS_01855.
- thioredoxin + GDP(2-) <=> thioredoxin disulfide + H2O + dGDP in the intracellular. 2'-Deoxyguanosine 5'-diphosphate:oxidized-thioredoxin 2'-oxidoreductase (EC 1.17.4.1), encoded by HPELS_01230 or HPELS_03130.
- dGDP + ADP <=> ATP + dGMP(2-) in the intracellular. ATP:dGMP phosphotransferase (EC 2.7.4.12, 2.7.4.8), encoded by HPELS_05145.
- H2O + dGMP(2-) <=> 2'-deoxyguanosine + phosphate in the intracellular. 2'-Deoxyguanosine 5'-monophosphate phosphohydrolase (EC 3.1.3.2, 3.1.3.31, 3.1.3.5, 3.1.3.6, 3.6.1.11), encoded by HPELS_01855.
- guanine + 2-deoxy-alpha-D-ribose 1-phosphate(2-) <=> 2'-deoxyguanosine + phosphate in the intracellular. Deoxyguanosine:orthophosphate ribosyltransferase (EC 2.4.2.1, 2.4.2.4), encoded by HPELS_06110.
- H(+) + dGMP(2-) + ADP <=> ATP + 2'-deoxyguanosine in the intracellular. ATP:deoxyguanosine 5'-phosphotransferase (EC 2.7.1.113, 2.7.1.74), encoded by HPELS_01855.
- H(+) + ATP + dGDP <=> dGTP(3-) + ADP in the intracellular. ATP:dGDP phosphotransferase (EC 2.7.4.6), encoded by HPELS_05795.
- diphosphate(3-) + DNA <=> dGTP(3-) + DNA in the intracellular. Deoxyguanosine 5'-triphosphate:DNA deoxynucleotidyltransferase (DNA-directed) (EC 2.7.7.7), encoded by HPELS_02950 or HPELS_04360 or HPELS_04615 or HPELS_06385 or HPELS_06485 or HPELS_07515 or HPELS_07575 or HPELS_07980.
- pyruvate + dGTP(3-) <=> H(+) + dGDP + phosphoenolpyruvate in the intracellular. dGTP:pyruvate 2-O-phosphotransferase (EC 2.7.1.40), encoded by HPELS_05795.
- pyruvate + ATP <=> H(+) + ADP + phosphoenolpyruvate in the intracellular. ATP:pyruvate 2-O-phosphotransferase (EC 2.7.1.40), encoded by HPELS_05795 or HPELS_00625.
- H(+) + pyruvate + GTP <=> H(+) + GDP(2-) + phosphoenolpyruvate in the intracellular. GTP:pyruvate 2-O-phosphotransferase (EC 2.7.1.40), encoded by HPELS_05795.
- H(+) + IMP(2-) + L-aspartate(1-) + GTP <=> 2 H(+) + GDP(2-) + N(6)-(1,2-dicarboxylatoethyl)-AMP(4-) + phosphate in the intracellular. IMP:L-aspartate ligase (GDP-forming) (EC 6.3.4.4), encoded by HPELS_05485.
- AMP + fumarate(2-) <=> N(6)-(1,2-dicarboxylatoethyl)-AMP(4-) in the intracellular. N6-(1,2-dicarboxyethyl)AMP AMP-lyase (fumarate-forming) (EC 4.3.2.2), encoded by HPELS_01110.
- H(+) + GMP(3-) + ATP <=> GDP(2-) + ADP in the intracellular. ATP:GMP phosphotransferase (EC 2.7.4.8), encoded by HPELS_05145.
- H(+) + GTP + ADP <=> ATP + GDP(2-) in the intracellular. ATP:GDP phosphotransferase (EC 2.7.4.6, 2.7.4.8), encoded by HPELS_05795.
- adenine + 5-phosphoribosyl diphosphate <=> diphosphate(3-) + AMP in the intracellular. AMP:diphosphate phospho-D-ribosyltransferase (EC 2.4.2.7, 2.4.2.8), encoded by HPELS_03710.
- 2 H(+) + diphosphate(3-) + GMP(3-) + AMP <=> NH4(+) + 5'-xanthylate(2-) + ATP in the intracellular. Xanthosine-5'-phosphate:ammonia ligase (AMP-forming) (EC 6.3.4.1, 6.3.5.2), encoded by HPELS_01480.
- 2 H(+) + GMP(3-) + NADPH <=> IMP(2-) + NH4(+) + NADP(+) in the intracellular. inosine-5'-phosphate:NADP+ oxidoreductase (aminating) (EC 1.6.6.8, 1.7.1.7), encoded by HPELS_02250.
- inosine + phosphate <=> IMP(2-) + H2O in the intracellular. Inosine 5'-monophosphate phosphohydrolase (EC 3.1.3.1, 3.1.3.31, 3.1.3.5), encoded by HPELS_01855.
- H(+) + NADH(2-) + 5'-xanthylate(2-) <=> IMP(2-) + H2O + NAD(+) in the intracellular. IMP:NAD+ oxidoreductase (EC 1.1.1.205), encoded by HPELS_02370.
- 2 H(+) + urea + H2O <=> CO(2) + 2 NH4(+) in the intracellular. Urea amidohydrolase (EC 3.5.1.5), encoded by HPELS_00370 or HPELS_00375.
- H2O + 5'-xanthylate(2-) + ATP + L-glutamine zwitterion <=> 2 H(+) + diphosphate(3-) + GMP(3-) + AMP + L-glutamate in the intracellular. Xanthosine-5'-phosphate:L-glutamine amido-ligase (AMP-forming) (EC 6.3.4.1, 6.3.5.2), encoded by HPELS_01480.
- guanosine + phosphate <=> GMP(3-) + H2O in the intracellular. Guanosine 5'-monophosphate phosphohydrolase (EC 3.1.3.1, 3.1.3.2, 3.1.3.25, 3.1.3.31, 3.1.3.5, 3.1.3.6, 3.6.1.11), encoded by HPELS_01855.
- guanine + 5-phosphoribosyl diphosphate <=> diphosphate(3-) + GMP(3-) in the intracellular. GMP:diphosphate 5-phospho-alpha-D-ribosyltransferase (EC 2.4.2.22, 2.4.2.7, 2.4.2.8), encoded by HPELS_02855 or HPELS_03710.
- 9H-xanthine + 5-phosphoribosyl diphosphate <=> diphosphate(3-) + 5'-xanthylate(2-) in the intracellular. XMP:pyrophosphate phosphoribosyltransferase (EC 2.4.2.22, 2.4.2.8), encoded by HPELS_02855.
- H2O + 5'-xanthylate(2-) <=> xanthosine + phosphate in the intracellular. Xanthosine 5'-phosphate phosphohydrolase (EC 3.1.3.5), encoded by HPELS_01855.
- 9H-xanthine + alpha-D-ribose 1-phosphate(2-) <=> xanthosine + phosphate in the intracellular. Xanthosine:orthophosphate ribosyltransferase (EC 2.4.2.-, 2.4.2.1), encoded by HPELS_06110.
- ATP + ADP <=> ATP + ADP in the intracellular. ATP:ADP phosphatransferase (EC 2.4.2.12, 2.7.4.6, 3.6.4.10), encoded by HPELS_05795.
- AMP + ATP <=> 2 ADP in the intracellular. ATP:AMP phosphotransferase (EC 2.7.4.3), encoded by HPELS_03475.
- hypoxanthine + 2-deoxy-alpha-D-ribose 1-phosphate(2-) <=> phosphate + 2'-deoxyinosine in the intracellular. Deoxyinosine:orthophosphate ribosyltransferase (EC 2.4.2.1, 2.4.2.4), encoded by HPELS_06110.
- H(+) + ATP + IDP <=> ITP(3-) + ADP in the intracellular. ATP:IDP phosphotransferase (EC 2.7.4.6), encoded by HPELS_05795.
- 2 H(+) + guanosine 3',5'-bis(diphosphate) + phosphate <=> H(+) + guanosine 3'-diphosphate 5'-triphosphate + H2O in the intracellular. guanosine 3'-diphosphate 5'-triphosphate 5'-phosphohydrolase (EC 3.6.1.11, 3.6.1.40), encoded by HPELS_05355.
- H(+) + AMP + guanosine 3'-diphosphate 5'-triphosphate <=> ATP + GTP in the intracellular. ATP:GTP 3'-diphosphotransferase (EC 2.7.6.5), encoded by HPELS_02635.
- H2O + 2',3'-cyclic GMP <=> H(+) + 3'-GMP in the intracellular. 2',3'-Cyclic GMP 3'-nucleotidohydrolase (EC 3.1.4.16), encoded by HPELS_00550.
- H2O + 2',3'-cyclic AMP <=> H(+) + 3'-AMP in the intracellular. 2',3'-Cyclic AMP 3'-nucleotidohydrolase (EC 3.1.4.16), encoded by HPELS_00550.
- dIDP + ATP <=> dITP + ADP in the intracellular. ATP:dIDP phosphotransferase (EC 2.7.4.6), encoded by HPELS_05795.
- H(+) + AMP + ADP <=> adenosine + ATP in the intracellular. ATP:adenosine 5'-phosphotransferase (EC 2.7.1.20, 2.7.1.74), encoded by HPELS_01855.
- adenosine + phosphate <=> AMP + H2O in the intracellular. Adenosine 5'-monophosphate phosphohydrolase (EC 3.1.3.1, 3.1.3.2, 3.1.3.31, 3.1.3.5, 3.1.3.6, 3.6.1.11, 3.6.1.5, 3.6.1.9), encoded by HPELS_01855.
- adenosine + phosphate <=> adenine + alpha-D-ribose 1-phosphate(2-) in the intracellular. Adenosine:phosphate alpha-D-ribosyltransferase (EC 2.4.2.1, 2.4.2.28), encoded by HPELS_06110.
- H2O + adenosine <=> adenine + beta-D-ribose in the intracellular. Adenosine ribohydrolase (EC 3.2.2.1, 3.2.2.7, 3.2.2.8), encoded by HPELS_06110.
- hypoxanthine + alpha-D-ribose 1-phosphate(2-) <=> inosine + phosphate in the intracellular. inosine:phosphate alpha-D-ribosyltransferase (EC 2.4.2.1, 2.4.2.15, 2.4.2.44), encoded by HPELS_06110.
- guanine + alpha-D-ribose 1-phosphate(2-) <=> guanosine + phosphate in the intracellular. guanosine:phosphate alpha-D-ribosyltransferase (EC 2.4.2.1, 2.4.2.15), encoded by HPELS_06110.

Genes: HPELS_02820, HPELS_06115, HPELS_06625, HPELS_01230, HPELS_03130, HPELS_06325, HPELS_01110, HPELS_06305, HPELS_02630, HPELS_06220, HPELS_06720, HPELS_02950, HPELS_04360, HPELS_04615, HPELS_06385, HPELS_06485, HPELS_07515, HPELS_07575, HPELS_07980, HPELS_05795, HPELS_03475, HPELS_05485, HPELS_01855, HPELS_03710, HPELS_06110, HPELS_02250, HPELS_02370, HPELS_01480, HPELS_05145, HPELS_00370, HPELS_00375, HPELS_05355, HPELS_02635, HPELS_02855, HPELS_00550, HPELS_00625

Subsystem: Purine metabolism